AGORA2 Staphylococcus aureus M0045: Vitamin B12 metabolism
Organism: Staphylococcus aureus M0045
11 reactions and 3 genes.

1. Cobinamide adenyltransferase, EC 2.5.1.17
   ATP + Cobinamide + H+ <-> Adenosyl cobinamide + triphosphate(5-)  (cytosol)

2. Adenosyl cobinamide kinase, EC 2.7.1.156
   Adenosyl cobinamide + ATP -> Adenosyl cobinamide phosphate + ADP + H+  (cytosol)

3. Adenosyl cobinamide phosphate guanyltransferase, EC 2.7.1.156
   Adenosyl cobinamide phosphate + GTP + H+ -> Adenosine-GDP-cobinamide + Diphosphate  (cytosol)

4. Adenosylcobalamin 5-phosphate synthase, EC 3.1.3.73
   Adenosine-GDP-cobinamide + N1-(alpha-D-ribosyl)-5,6-dimethylbenzimidazole -> Adenosylcobalamin + GMP + H+  (cytosol)

5. cob(I)alamin adenosyltransferase, EC 2.5.1.17
   ATP + Cob(I)alamin + H+ <-> Adenosylcobalamin + triphosphate(5-)  (cytosol)

6. Oxygen Independent coproporphyrinogen-III oxidase, EC 1.3.99.22
   2 S-Adenosyl-L-methionine + Coproporphyrinogen III -> 2 CO2 + 2 5-Deoxyadenosine + 2 L-methionine + Protoporphyrinogen IX  (cytosol)

7. alpha-ribazole 5-phosphate phosphatase, EC 3.1.3.-
   N1-(5-Phospho-alpha-D-ribosyl)-5,6-dimethylbenzimidazole + H2O -> phosphate + N1-(alpha-D-ribosyl)-5,6-dimethylbenzimidazole  (cytosol)

8. S adenosyl L methionine uroporphyrinogen III C methyltransferase
   S-Adenosyl-L-methionine + Uroporphyrinogen III <-> S-Adenosyl-L-homocysteine + H+ + Precorrin 1  (cytosol)
   Genes: SWI_RS07925

9. S adenosyl L methionine precorrin 1 C methyltransferase
   S-Adenosyl-L-methionine + Precorrin 1 <-> S-Adenosyl-L-homocysteine + dihydrosirohydrochlorin  (cytosol)
   Genes: SWI_RS07925

10. sirohydrochlorin dehydrogenase (NAD), EC 1.3.1.76, 2.1.1.107
   dihydrosirohydrochlorin + NAD+ -> H+ + NADH + sirohydrochlorin  (cytosol)
   Genes: 1157007.3.731_2.peg or 1157007.3.946_1.peg

11. sirohydrochlorin ferrochelatase, EC 2.1.1.107, 1.3.1.76, 4.99.1.4
   Fe2+ + sirohydrochlorin -> 3 H+ + Siroheme  (cytosol)